Pyruvate metabolism II: acetyl-CoA, acetogenesis from pyruvate in Acinetobacter baylyi ADP1
Subsystem of Acinetobacter_sp._ADP1_SEED_model (yw595/SEED), a genome-scale metabolic model of Acinetobacter baylyi ADP1. It holds 3 reactions and 7 genes.

reaction | equation | compartment | EC | gene rule | PMID
rxn02342: 2-(alpha-Hydroxyethyl)thiamine diphosphate:lipoamide | Lipoamide + 2-Hydroxyethyl-ThPP <=> TPP + S-Acetyldihydrolipoamide | cytosol | 1.2.4.1 | peg.3168 | -
rxn01871: acetyl-CoA:enzyme N6-(dihydrolipoyl)lysine S-acetyltransferase | Acetyl-CoA + Dihydrolipoamide <=> CoA + S-Acetyldihydrolipoamide | cytosol | 2.3.1.12 | (peg.1069) or (peg.3167) | -
rxn00506: Acetaldehyde:NAD+ oxidoreductase | H2O + NAD + Acetaldehyde => NADH + Acetate + 2 H+ | cytosol | 1.2.1.5 | (peg.1049) or (peg.1210) or (peg.1395) or (peg.1925) | -

Genes: peg.3168, peg.1069, peg.3167, peg.1049, peg.1210, peg.1395, peg.1925